Cardiolipin Biosynthesis CL(15:0/a-15:0/16:0/i-21:0) (SMP0300360)

Organism: Mus musculus
Category: Metabolite Pathway / Metabolic

Summary
Cardiolipin (CL) is an important component of the inner mitochondrial membrane where it constitutes about 20% of the total lipid composition. It is essential for the optimal function of numerous enzymes that are involved in mitochondrial energy metabolism (Wikipedia). Cardiolipin biosynthesis occurs mainly in the mitochondria, but there also exists an alternative synthesis route for CDP-diacylglycerol that takes place in the endoplasmic reticulum. This second route may supplement this pathway. All membrane-localized enzymes are coloured dark green in the image. First, dihydroxyacetone phosphate (or glycerone phosphate) from glycolysis is used by the cytosolic enzyme glycerol-3-phosphate dehydrogenase [NAD(+)] to synthesize sn-glycerol 3-phosphate. Second, the mitochondrial outer membrane enzyme glycerol-3-phosphate acyltransferase esterifies an acyl-group to the sn-1 position of sn-glycerol 3-phosphate to form 1-acyl-sn-glycerol 3-phosphate (lysophosphatidic acid or LPA). Third, the enzyme 1-acyl-sn-glycerol-3-phosphate acyltransferase converts LPA into phosphatidic acid (PA or 1,2-diacyl-sn-glycerol 3-phosphate) by esterifying an acyl-group to the sn-2 position of the glycerol backbone. PA is then transferred to the inner mitochondrial membrane to continue cardiolipin synthesis. Fourth, magnesium-dependent phosphatidate cytidylyltransferase catalyzes the conversion of PA into CDP-diacylglycerol. Fifth, CDP-diacylglycerol--glycerol-3-phosphate 3-phosphatidyltransferase synthesizes phosphatidylglycerophosphate (PGP). Sixth, phosphatidylglycerophosphatase and protein-tyrosine phosphatase dephosphorylates PGP to form phosphatidylglycerol (PG). Last, cardiolipin synthase catalyzes the synthesis of cardiolipin by transferring a phosphatidyl group from a second CDP-diacylglycerol to PG. It requires a divalent metal cation cofactor.

Proteins
Glycerol-3-phosphate dehydrogenase [NAD(+)], cytoplasmic (Gpd1, P13707); Glycerol-3-phosphate dehydrogenase [NAD(+)], cytoplasmic (Gpd1, Q5DTS5); 1-Acyl-sn-glycerol-3-phosphate acyltransferase epsilon (Agpat5, Q9D1E8); 1-acyl-sn-glycerol-3-phosphate acyltransferase epsilon (Agpat5, Q8CGN6); Phosphatidate cytidylyltransferase 2 (Cds2, Q99L43); Phosphatidate cytidylyltransferase 2 (Cds2, Q6NSU1); CDP-diacylglycerol--glycerol-3-phosphate 3-phosphatidyltransferase, mitochondrial (Pgs1, Q8BHF7); CDP-diacylglycerol--glycerol-3-phosphate 3-phosphatidyltransferase, mitochondrial (Pgs1, Q8R4R7); Phosphatidylglycerophosphatase and protein-tyrosine phosphatase 1 (Ptpmt1, Q66GT5); Phosphatidylglycerophosphatase and protein-tyrosine phosphatase 1 (Ptpmt1, Q9D622); Glycerol-3-phosphate acyltransferase; Cardiolipin synthase

Genes in the diagram
Gpam, Crls1

Metabolites
CDP-DG(15:0/15:0); Coenzyme A; Cytidine monophosphate; Cytidine triphosphate; Dihydroxyacetone phosphate; Glycerol 3-phosphate; Hydrogen Ion; LysoPA(15:0/0:0); NAD; NADH; Oleoyl-CoA; PA(15:0/15:0); PG(16:0/16:0); PGP(15:0/15:0); Phosphate; Pyrophosphate; Tetradecanoyl-CoA ; Water

Reactions among these elements
1. Dihydroxyacetone phosphate + NADH => Glycerol 3-phosphate + NAD; catalyst: Glycerol-3-phosphate dehydrogenase [NAD(+)], cytoplasmic (Gpd1)
2. CDP-DG(15:0/15:0) + Glycerol 3-phosphate => PGP(15:0/15:0) + Cytidine monophosphate; catalyst: CDP-diacylglycerol--glycerol-3-phosphate 3-phosphatidyltransferase, mitochondrial

References
PMID 3027100, PMID 3755721, PMID 3015943, PMID 1721057, PMID 16682971, PMID 16141072